AGORA2 Acinetobacter baumannii TCDC AB0715: Aminosugar metabolism
Organism: Acinetobacter baumannii TCDC AB0715
9 reactions and 10 genes.

1. Glutamine-Fructose-6-Phosphate Transaminase (GF6PTA), EC 2.6.1.16
   D-Fructose 6-phosphate + L-glutamine => D-Glucosamine 6-phosphate + L-glutamate  (cytosol)
   Genes: 980514.3.3915.peg

2. UDP-N-Acetylglucosamine Diphosphorylase (UAGDP), EC 2.7.7.23
   N-Acetyl-D-glucosamine 1-phosphate + proton + UTP => Diphosphate + UDP-N-acetyl-alpha-D-glucosamine(2-)  (cytosol)
   Genes: 980514.3.3914_5_4.peg

3. UDP-N-acetylglucosamine 2-epimerase (UAG2E), EC 5.1.3.14
   UDP-N-acetyl-alpha-D-glucosamine(2-) <=> UDP-N-acetyl-D-mannosamine  (cytosol)
   Genes: Acinetobacter_baumannii_TCDC_AB0715__.RAST.CDS.3079 or Acinetobacter_baumannii_TCDC_AB0715__.RAST.CDS.88

4. UDP-N-acetyl-D-glucosamine 2-epimerase (Hydrolysis) (UAG2EMA), EC 3.2.1.183, 5.1.3.14, 5.1.3.7
   Water + UDP-N-acetyl-alpha-D-glucosamine(2-) <=> N-acetyl-D-mannosamine + proton + UDP  (cytosol)
   Genes: Acinetobacter_baumannii_TCDC_AB0715__.RAST.CDS.88 or Acinetobacter_baumannii_TCDC_AB0715__.RAST.CDS.3079

5. N-acetylneuraminate synthase (ACNAMS), EC 2.5.1.56, 4.1.3.19
   N-acetyl-D-mannosamine + Water + Phosphoenolpyruvate => N-acetylneuraminate + hydrogenphosphate  (cytosol)
   Genes: Acinetobacter_baumannii_TCDC_AB0715__.RAST.CDS.89

6. CMP Sialic Acid Synthase (CMPSAS), EC 2.7.7.43
   N-acetylneuraminate + CTP => CMP-N-acetyl-beta-neuraminate(2-) + Diphosphate  (cytosol)
   Genes: Acinetobacter_baumannii_TCDC_AB0715__.RAST.CDS.92

7. UDP-N-Acetylglucosamine 4-Epimerase (UAG4E), EC 5.1.3.7
   UDP-N-acetyl-alpha-D-glucosamine(2-) <=> UDP-N-acetyl-D-galactosamine(2-)  (cytosol)
   Genes: Acinetobacter_baumannii_TCDC_AB0715__.RAST.CDS.102 or Acinetobacter_baumannii_TCDC_AB0715__.RAST.CDS.2426

8. UDP-N-acetylglucosamine acyltransferase (UAGAAT), EC 2.3.1.129
   (R)-3-Hydroxytetradecanoyl-[acyl-carrier protein] + UDP-N-acetyl-alpha-D-glucosamine(2-) <=> acyl carrier protein + UDP-3-O-(3-hydroxytetradecanoyl)-N-acetylglucosamine  (cytosol)
   Genes: Acinetobacter_baumannii_TCDC_AB0715__.RAST.CDS.2401

9. UDP-N-acetylglucosamine 1-carboxyvinyltransferase (EC 2.5.1.7) (UAGCVT_r)
   Phosphoenolpyruvate + UDP-N-acetyl-alpha-D-glucosamine(2-) <=> hydrogenphosphate + UDP-N-acetyl-3-O-(1-carboxyvinyl)-D-glucosamine  (cytosol)
   Genes: Acinetobacter_baumannii_TCDC_AB0715__.RAST.CDS.692

Genes: Acinetobacter_baumannii_TCDC_AB0715__.RAST.CDS.89, Acinetobacter_baumannii_TCDC_AB0715__.RAST.CDS.92, 980514.3.3915.peg, Acinetobacter_baumannii_TCDC_AB0715__.RAST.CDS.3079, Acinetobacter_baumannii_TCDC_AB0715__.RAST.CDS.88, Acinetobacter_baumannii_TCDC_AB0715__.RAST.CDS.102, Acinetobacter_baumannii_TCDC_AB0715__.RAST.CDS.2426, Acinetobacter_baumannii_TCDC_AB0715__.RAST.CDS.2401, Acinetobacter_baumannii_TCDC_AB0715__.RAST.CDS.692, 980514.3.3914_5_4.peg